A KEGG organism pathway
Organism: Corynebacterium pseudotuberculosis CIP 52.97 (Prokaryotes > Bacteria > Actinomycetota > Corynebacterium)
The steps and any description are KEGG's general ones. This genome's genes are matched to them by orthology.

## Reactions
  Nicotinate D-ribonucleotide <=> Deamino-NAD+. ATP + Nicotinate D-ribonucleotide <=> Diphosphate + Deamino-NAD+ (R03005, EC 2.7.7.18). Catalysed by nicotinate-nucleotide adenylyltransferase: CPCIP5297_08055.
  Deamino-NAD+ => NAD+. ATP + Deamino-NAD+ + Ammonia <=> AMP + Diphosphate + NAD+ (R00189, EC 6.3.1.5). Catalysed by NAD+ synthase: nadE (CPCIP5297_08675).
  Succinate semialdehyde => Succinate. Succinate semialdehyde + NAD+ + H2O <=> Succinate + NADH + H+ (R00713, EC 1.2.1.16). Catalysed by succinate-semialdehyde dehydrogenase / glutarate-semialdehyde dehydrogenase: CPCIP5297_03365, CPCIP5297_09995.
  Succinate semialdehyde => Succinate. Succinate semialdehyde + NADP+ + H2O <=> Succinate + NADPH + H+ (R00714, EC 1.2.1.16, 1.2.1.79). Catalysed by succinate-semialdehyde dehydrogenase / glutarate-semialdehyde dehydrogenase: CPCIP5297_03365, CPCIP5297_09995.
  Nicotinate D-ribonucleotide <=> Nicotinate. Nicotinate D-ribonucleotide + Diphosphate + ADP + Orthophosphate <=> Nicotinate + 5-Phospho-alpha-D-ribose 1-diphosphate + ATP + H2O + H+ (R01724, EC 6.3.4.21). Catalysed by nicotinate phosphoribosyltransferase: CPCIP5297_08505.
  Nicotinate D-ribonucleotide => Nicotinate D-ribonucleoside. Nicotinate D-ribonucleotide + H2O <=> Nicotinate D-ribonucleoside + Orthophosphate (R03346, EC 3.1.3.5). Catalysed by 5'-nucleotidase: CPCIP5297_07680.
  Nicotinate D-ribonucleoside <=> Nicotinate. Nicotinate D-ribonucleoside + Orthophosphate <=> Nicotinate + alpha-D-Ribose 1-phosphate + H+ (R02295, EC 2.4.2.1). Catalysed by purine-nucleoside phosphorylase: deoD (CPCIP5297_00925).
  Deamino-NAD+ => Nicotinate D-ribonucleotide. Deamino-NAD+ + H2O <=> AMP + Nicotinate D-ribonucleotide (R03004, EC 3.6.1.22). Catalysed by NAD+ diphosphatase: CPCIP5297_02880.
  Nicotinamide => Nicotinate. Nicotinamide + H2O <=> Nicotinate + Ammonia (R01268, EC 3.5.1.19). Catalysed by nicotinamidase/pyrazinamidase: CPCIP5297_08385.
  NAD+ => Nicotinamide D-ribonucleotide. NAD+ + H2O <=> AMP + Nicotinamide D-ribonucleotide (R00103, EC 3.6.1.22). Catalysed by NAD+ diphosphatase: CPCIP5297_02880.
  Nicotinamide D-ribonucleotide <=> NAD+. ATP + Nicotinamide D-ribonucleotide <=> Diphosphate + NAD+ (R00137, EC 2.7.7.18). Catalysed by nicotinate-nucleotide adenylyltransferase: CPCIP5297_08055.
  NAD+ => NADP+. ATP + NAD+ <=> ADP + NADP+ (R00104, EC 2.7.1.23). Catalysed by NAD+ kinase: CPCIP5297_05045.
  Nicotinamide D-ribonucleotide => Nicotinate D-ribonucleotide. Nicotinamide D-ribonucleotide + H2O <=> Nicotinate D-ribonucleotide + Ammonia (R02322, EC 3.5.1.42). Catalysed by nicotinamide-nucleotide amidase: CPCIP5297_06530.
  Nicotinamide D-ribonucleotide => Nicotinamide-beta-riboside. Nicotinamide D-ribonucleotide + H2O <=> Nicotinamide-beta-riboside + Orthophosphate (R02323, EC 3.1.3.5). Catalysed by 5'-nucleotidase: CPCIP5297_07680.
  Nicotinamide-beta-riboside <=> Nicotinamide. Nicotinamide-beta-riboside + Orthophosphate <=> Nicotinamide + alpha-D-Ribose 1-phosphate (R02294, EC 2.4.2.1). Catalysed by purine-nucleoside phosphorylase: deoD.

Name of this pathway: Nicotinate and nicotinamide metabolism - Corynebacterium pseudotuberculosis CIP 52.97
KEGG pathway coi00760
Class: Metabolism > Metabolism of cofactors and vitamins
